Phenylalanine, tyrosine and tryptophan biosynthesis in an organism or community that the file does not name
Subsystem of SRR9205972.asm1 (Gibbons-Lab/2021_microbiome_course_data), a genome-scale metabolic model of an organism or community that the file does not name. It holds 3 reactions and 2 genes.
The model file names no subsystems; reactions are grouped by the subsystem or pathway that their identifiers have in BiGG, VMH, KEGG or MetaCyc, so a group may be only a fragment of its pathway.

reaction | equation | compartment | EC | gene rule | PMID
ARNO | L-Arogenate + NAD+ => CO2 + H+ + NADH + L-Tyrosine | cytosol | - | k141_14_19 | -
QUIDHy: Quinate dehydrogenase  NADP | NADP+ + Quinate <=> 3-Dehydroquinate + H+ + NADPH | cytosol | - | k141_53_40 | -
ANS2: Anthranilate synthase 2 | Chorismate + Ammonium => Anthranilate + H2O + H+ + Pyruvate | cytosol | 4.1.3.27 | - | -

Genes: k141_14_19, k141_53_40